Folate metabolism in Blautia nov ERR2230110
Subsystem of AGORA2 Blautia nov ERR2230110, a genome-scale metabolic model of Blautia nov ERR2230110, version 2.01. It holds 22 reactions and 19 genes.

1. 4-amino-4-deoxychorismate synthase (ADCS), EC 2.6.1.85
   chorismate + L-glutamine => 4-amino-4-deoxychorismate + L-glutamate  (cytosol)
   Genes: ERR2230110.contigs.RAST.CDS.2853 or ERR2230110.contigs.RAST.CDS.700 or ERR2230110.contigs.RAST.CDS.2854
   MetaNetX MNXR30623

2. 4-aminobenzoate synthase (ADCL), EC 4.1.3.38
   4-amino-4-deoxychorismate => 4-Aminobenzoate + proton + Pyruvate  (cytosol)
   Genes: ERR2230110.contigs.RAST.CDS.2855
   MetaNetX MNXR467

3. dihydropteroate synthase (DHPS), EC 2.5.1.15
   2-Amino-4-hydroxy-6-hydroxymethyl-7,8-dihydropteridine + 4-Aminobenzoate => Dihydropteroate + Water  (cytosol)
   Genes: ERR2230110.contigs.RAST.CDS.2849
   MetaNetX MNXR1587

4. dihydrofolate synthase (DHFS), EC 6.3.2.12
   ATP + Dihydropteroate + L-glutamate => ADP + 7,8-Dihydrofolate + proton + hydrogenphosphate  (cytosol)
   Genes: (ERR2230110.contigs.RAST.CDS.2032 or ERR2230110.contigs.RAST.CDS.1608) and (ERR2230110.contigs.RAST.CDS.1608 or ERR2230110.contigs.RAST.CDS.2032)
   MetaNetX MNXR32670

5. dihydrofolate reductase (DHFOR2), EC 1.5.1.3
   7,8-Dihydrofolate + Nicotinamide adenine dinucleotide phosphate <=> Folate + Nicotinamide adenine dinucleotide phosphate - reduced  (cytosol)
   Genes: ERR2230110.contigs.RAST.CDS.2721
   MetaNetX MNXR2269

6. Dihydrofolate Reductase (DHFR), EC 1.5.1.3
   7,8-Dihydrofolate + proton + Nicotinamide adenine dinucleotide phosphate - reduced <=> Nicotinamide adenine dinucleotide phosphate + 5,6,7,8-Tetrahydrofolate  (cytosol)
   Genes: ERR2230110.contigs.RAST.CDS.2721
   Rhea 15012; KEGG R00939; MetaNetX MNXR97401

7. TetrahydrofolateL-glutamate gamma-ligase (ADP-forming) (FPGS_tm), EC 6.3.2.17
   ATP + L-glutamate + 5,6,7,8-Tetrahydrofolate => ADP + proton + hydrogenphosphate + Tetrahydrofolyl-[Glu](2)  (cytosol)
   Genes: (ERR2230110.contigs.RAST.CDS.1608 or ERR2230110.contigs.RAST.CDS.2032) and (ERR2230110.contigs.RAST.CDS.1608 or ERR2230110.contigs.RAST.CDS.2032)
   MetaNetX MNXR82872

8. Formate-Tetrahydrofolate Ligase (FTHFL), EC 6.3.2.17
   ATP + Formate + 5,6,7,8-Tetrahydrofolate => 10-Formyltetrahydrofolate + ADP + hydrogenphosphate  (cytosol)
   Genes: ERR2230110.contigs.RAST.CDS.1968 or ERR2230110.contigs.RAST.CDS.711
   MetaNetX MNXR2319

9. Folylpolyglutamate Synthetase (10Fthf) (FPGS7), EC 6.3.2.17
   10-Formyltetrahydrofolate + ATP + 4 L-glutamate => 10-formyltetrahydrofolate-[Glu](5) + ADP + 3 Water + proton + hydrogenphosphate  (cytosol)
   Genes: (ERR2230110.contigs.RAST.CDS.2032 or ERR2230110.contigs.RAST.CDS.1608) and (ERR2230110.contigs.RAST.CDS.1608 or ERR2230110.contigs.RAST.CDS.2032)
   MetaNetX MNXR81305

10. Methenyltetrahydrofolate Cyclohydrolase (MTHFC), EC 3.5.4.9
   Water + 5,10-Methenyltetrahydrofolate <=> 10-Formyltetrahydrofolate + proton  (cytosol)
   Genes: (ERR2230110.contigs.RAST.CDS.711 or ERR2230110.contigs.RAST.CDS.1968) or (ERR2230110.contigs.RAST.CDS.1965 and ERR2230110.contigs.RAST.CDS.1965)
   Rhea 23703; KEGG R01655; MetaNetX MNXR101748

11. dihydropteroate synthase (FOLD3), EC 2.5.1.15
   2-Amino-4-hydroxy-6-hydroxymethyl-7,8-dihydropteridine diphosphate + 4-Aminobenzoate => Dihydropteroate + Diphosphate  (cytosol)
   Genes: ERR2230110.contigs.RAST.CDS.2849
   MetaNetX MNXR69004

12. alkaline phosphatase (Dihydroneopterin) (AKP1), EC 3.1.3.1
   7,8-dihydroneopterin 3-triphosphate(4-) + 3 Water => Dihydroneopterin + 2 proton + 3 hydrogenphosphate  (cytosol)
   Genes: ERR2230110.contigs.RAST.CDS.2850
   MetaNetX MNXR603

13. Meso-diaminopimelate D-dehydrogenase (DAPMDH), EC 1.4.1.16
   meso-2,6-Diaminoheptanedioate + Water + Nicotinamide adenine dinucleotide phosphate <=> proton + L-2-Amino-6-oxopimelate + Nicotinamide adenine dinucleotide phosphate - reduced + Ammonium  (cytosol)
   Genes: ERR2230110.contigs.RAST.CDS.2333
   MetaNetX MNXR93769

14. Formiminotetrahydrofolate Cyclodeaminase (Ec 4.3.1.4) (FORTHFC), EC 3.2.1.18
   5-Formiminotetrahydrofolate + 2 proton <=> 5,10-Methenyltetrahydrofolate + Ammonium  (cytosol)
   Genes: ERR2230110.contigs.RAST.CDS.1966
   MetaNetX MNXR82885

15. Methylenetetrahydrofolate Dehydrogenase (NADP) (MTHFD), EC 1.5.1.5
   5,10-Methylenetetrahydrofolate + Nicotinamide adenine dinucleotide phosphate <=> 5,10-Methenyltetrahydrofolate + Nicotinamide adenine dinucleotide phosphate - reduced  (cytosol)
   Genes: ERR2230110.contigs.RAST.CDS.1965 and ERR2230110.contigs.RAST.CDS.1965
   Rhea 22815; KEGG R01220; MetaNetX MNXR101749

16. 5-Formethyltetrahydrofolate Cyclo-Ligase (FTHFCL), EC 6.3.3.2
   5-formyltetrahydrofolate(2-) + ATP => ADP + 5,10-Methenyltetrahydrofolate + hydrogenphosphate  (cytosol)
   Genes: ERR2230110.contigs.RAST.CDS.1899 or ERR2230110.contigs.RAST.CDS.1900
   Rhea 10491; KEGG R02301; MetaNetX MNXR99668

17. 2-amino-4-hydroxy-6-hydroxymethyldihydropteridine diphosphokinase (HPPK), EC 2.7.6.3
   2-Amino-4-hydroxy-6-hydroxymethyl-7,8-dihydropteridine + ATP => 2-Amino-4-hydroxy-6-hydroxymethyl-7,8-dihydropteridine diphosphate + AMP + proton  (cytosol)
   Genes: ERR2230110.contigs.RAST.CDS.2848
   MetaNetX MNXR55638

18. methylenetetrahydrofolate reductase NADPH2 (METFR), EC 1.5.1.20
   5-Methyltetrahydrofolate + Nicotinamide adenine dinucleotide phosphate <=> 2 proton + 5,10-Methylenetetrahydrofolate + Nicotinamide adenine dinucleotide phosphate - reduced  (cytosol)
   Genes: ERR2230110.contigs.RAST.CDS.879
   MetaNetX MNXR3645

19. GTP 7, 8-8, 9-Dihydrolase (r0120), EC 3.5.4.16
   GTP + Water => Formamidopyrimidine nucleoside triphosphate  (cytosol)
   Genes: ERR2230110.contigs.RAST.CDS.2851
   MetaNetX MNXR2834

20. Formamidopyrimidine Nucleoside Triphosphate 7, 8-8, 9-Dihydrolase (r0775), EC 3.5.4.16
   Formamidopyrimidine nucleoside triphosphate + Water => 2,5-Diaminopyrimidine nucleoside triphosphate + Formate + proton  (cytosol)
   Genes: ERR2230110.contigs.RAST.CDS.2851
   MetaNetX MNXR85297

21. GTP 7, 8-8, 9-Dihydrolase (r0777), EC 3.5.4.16
   2,5-Diaminopyrimidine nucleoside triphosphate => 2,5-Diamino-6-(5-triphosphoryl-3,4-trihydroxy-2-oxopentyl)- amino-4-oxopyrimidine  (cytosol)
   Genes: ERR2230110.contigs.RAST.CDS.2851
   MetaNetX MNXR74388

22. 2-Amino-4-Hydroxy-6- (Erythro-1, 2, 3-Trihydroxypropyl) Dihydropteridine Triphosphate 7, 8-8, 9-Dihydrolase (r0708), EC 3.5.4.16
   7,8-dihydroneopterin 3-triphosphate(4-) + Water => 2,5-Diamino-6-(5-triphosphoryl-3,4-trihydroxy-2-oxopentyl)- amino-4-oxopyrimidine  (cytosol)
   Genes: ERR2230110.contigs.RAST.CDS.2851
   MetaNetX MNXR74304